Pathway: Porphyrin metabolism - Sphingobacterium sp. B29
KEGG pathway sphn00860
Organism: Sphingobacterium sp. B29 (Prokaryotes > Bacteria > Bacteroidota > Sphingobacterium)
Projected from a reference pathway through KEGG orthologs, so not all of it need apply to this organism.
Class: Metabolism > Metabolism of cofactors and vitamins

Heme biosynthesis, plants and bacteria, glutamate => heme (module M00121, complete in this genome)
1) L-Glutamate => L-Glutamyl-tRNA(Glu). tRNA(Glu) + L-Glutamate + ATP <=> L-Glutamyl-tRNA(Glu) + Diphosphate + AMP (R05578, EC 6.1.1.17). Catalysed by glutamyl-tRNA synthetase: BV902_26565.
2) L-Glutamyl-tRNA(Glu) => (S)-4-Amino-5-oxopentanoate. L-Glutamyl-tRNA(Glu) + NADPH + H+ <=> (S)-4-Amino-5-oxopentanoate + tRNA(Glu) + NADP+ (R04109, EC 1.2.1.70). Catalysed by glutamyl-tRNA reductase: BV902_04390.
3) (S)-4-Amino-5-oxopentanoate => 5-Aminolevulinate. 5-Aminolevulinate <=> (S)-4-Amino-5-oxopentanoate (R02272, EC 5.4.3.8). Catalysed by glutamate-1-semialdehyde 2,1-aminomutase: BV902_04370, BV902_10615.
4) 5-Aminolevulinate => Porphobilinogen. 2 5-Aminolevulinate <=> Porphobilinogen + 2 H2O (R00036, EC 4.2.1.24). Catalysed by porphobilinogen synthase: BV902_04380.
5) Porphobilinogen => Hydroxymethylbilane. 4 Porphobilinogen + H2O <=> Hydroxymethylbilane + 4 Ammonia (R00084, EC 2.5.1.61). Catalysed by hydroxymethylbilane synthase: BV902_04385.
6) Hydroxymethylbilane => Uroporphyrinogen III. Hydroxymethylbilane <=> Uroporphyrinogen III + H2O (R03165, EC 4.2.1.75). Catalysed by uroporphyrinogen-III synthase: BV902_26475.
7) Uroporphyrinogen III => Coproporphyrinogen III. Uroporphyrinogen III <=> Coproporphyrinogen III + 4 CO2 (R03197, EC 4.1.1.37). Catalysed by uroporphyrinogen decarboxylase: BV902_24545.
8) Coproporphyrinogen III => Protoporphyrinogen IX. Coproporphyrinogen III + Oxygen <=> Protoporphyrinogen IX + 2 CO2 + 2 H2O (R03220, EC 1.3.3.3). Catalysed by coproporphyrinogen III oxidase: BV902_14055. Alternatively: Coproporphyrinogen III + 2 S-Adenosyl-L-methionine <=> Protoporphyrinogen IX + 2 CO2 + 2 L-Methionine + 2 5'-Deoxyadenosine (R06895, EC 1.3.98.3). Catalysed by oxygen-independent coproporphyrinogen III oxidase: BV902_09435.
9) Protoporphyrinogen IX => Protoporphyrin. Reaction R03222 or R09489 or R12605. No gene is listed for this step.
10) Protoporphyrin => Heme. Protoporphyrin + Fe2+ <=> Heme + 2 H+ (R00310, EC 4.98.1.1). Catalysed by protoporphyrin/coproporphyrin ferrochelatase: BV902_27005.

Siroheme biosynthesis, glutamyl-tRNA => siroheme (module M00846, partly present)
1) L-Glutamyl-tRNA(Glu) => (S)-4-Amino-5-oxopentanoate. Reaction R04109 (BV902_04390), as in step 2 of module M00121.
2) (S)-4-Amino-5-oxopentanoate => 5-Aminolevulinate. Reaction R02272 (BV902_04370, BV902_10615), as in step 3 of module M00121.
3) 5-Aminolevulinate => Porphobilinogen. Reaction R00036 (BV902_04380), as in step 4 of module M00121.
4) Porphobilinogen => Hydroxymethylbilane. Reaction R00084 (BV902_04385), as in step 5 of module M00121.
5) Hydroxymethylbilane => Uroporphyrinogen III. Reaction R03165 (BV902_26475), as in step 6 of module M00121.
6) Uroporphyrinogen III => Precorrin 2. 2 S-Adenosyl-L-methionine + Uroporphyrinogen III <=> 2 S-Adenosyl-L-homocysteine + Precorrin 2 (R03194, EC 2.1.1.107). Catalysed by uroporphyrin-III C-methyltransferase: BV902_08455, BV902_14880.
7) Precorrin 2 => Sirohydrochlorin. Precorrin 2 + NAD+ <=> Sirohydrochlorin + NADH + H+ (R03947, EC 1.3.1.76). Catalysed by precorrin-2 dehydrogenase: BV902_14875.
8) Sirohydrochlorin => Siroheme. Reaction R02864. No gene is listed for this step.

Further reactions
- Coproporphyrin III => Fe-coproporphyrin III. Fe-coproporphyrin III + 2 H+ <=> Coproporphyrin III + Fe2+ (R11329, EC 4.99.1.9). Catalysed by protoporphyrin/coproporphyrin ferrochelatase: BV902_27005.
- Uroporphyrinogen I => Coproporphyrinogen I. Uroporphyrinogen I <=> Coproporphyrinogen I + 4 CO2 (R04972, EC 4.1.1.37). Catalysed by uroporphyrinogen decarboxylase: BV902_24545.
- Heme => Heme O. Heme + H2O + trans,trans-Farnesyl diphosphate <=> Heme O + Diphosphate (R07411, EC 2.5.1.141). Catalysed by heme o synthase: BV902_05200.
- Heme O => Heme A. Heme O + H2O + 2 Acceptor <=> Heme A + 2 Reduced acceptor (R07412, EC 1.17.99.9). Catalysed by heme a synthase: BV902_05195.

Modules complete in this genome
- Heme biosynthesis, plants and bacteria, glutamate => heme (M00121)
